One subsystem of SRR9222373.asm1 (Gibbons-Lab/2021_microbiome_course_data), a genome-scale metabolic model of an organism or community that the file does not name: 22 reactions and 7 genes.
The model file names no subsystems; reactions are grouped by the subsystem or pathway that their identifiers have in BiGG, VMH, KEGG or MetaCyc, so a group may be only a fragment of its pathway.

1. DATP:uridine 5'-phosphotransferase, EC 2.7.1.48
   DATP + Uridine → DADP + H+ + UMP  (cytosol)
   Genes: k141_11_10

2. DCMP deaminase, EC 3.5.4.12
   DCMP + H2O + H+ → DUMP + Ammonium  (cytosol)
   Genes: k141_12_25

3. Thymidylate synthase (FAD dependent), EC 2.1.1.148
   DUMP + H+ + 5,10-Methylenetetrahydrofolate + NADPH → DTMP + NADP+ + 5,6,7,8-Tetrahydrofolate  (cytosol)
   Genes: k141_23_134

4. DGTP:uridine 5'-phosphotransferase, EC 2.7.1.48
   DGTP + Uridine → DGDP + H+ + UMP  (cytosol)
   Genes: k141_11_10

5. Dihydropyrimidinase, EC 3.5.2.2
   5,6-dihydrouracil + H2O → N-Carbamoyl-beta-alanine + H+  (cytosol)
   Genes: k141_44_9

6. DTTP:uridine 5'-phosphotransferase, EC 2.7.1.48
   DTTP + Uridine → DTDP + H+ + UMP  (cytosol)
   Genes: k141_11_10

7. Nucleoside-triphosphatase (UTP), EC 3.1.3.2, 3.6.1.15, 3.6.1.39, 3.6.1.5
   H2O + UTP → H+ + Phosphate + UDP  (cytosol)
   Genes: k141_44_7

8. Pyrimidine-nucleoside phosphorylase (cytosine), EC 2.4.2.2
   Cytosine + Alpha-D-Ribose 1-phosphate ⇌ Cytidine + Phosphate  (cytosol)

9. DATP:cytidine 5'-phosphotransferase, EC 2.7.1.48
   Cytidine + DATP → CMP + DADP + H+  (cytosol)
   Genes: k141_11_10

10. DCTP:cytidine 5'-phosphotransferase, EC 2.7.1.48
   Cytidine + DCTP → CMP + DCDP + H+  (cytosol)
   Genes: k141_11_10

11. DGTP:cytidine 5'-phosphotransferase, EC 2.7.1.48
   Cytidine + DGTP → CMP + DGDP + H+  (cytosol)
   Genes: k141_11_10

12. DTTP:cytidine 5'-phosphotransferase, EC 2.7.1.48
   Cytidine + DTTP → CMP + DTDP + H+  (cytosol)
   Genes: k141_11_10

13. DUTP:cytidine 5'-phosphotransferase, EC 2.7.1.48
   Cytidine + DUTP ⇌ CMP + DUDP + H+  (cytosol)
   Genes: k141_11_10

14. ITP:cytidine 5'-phosphotransferase, EC 2.7.1.48
   Cytidine + ITP → CMP + H+ + IDP  (cytosol)
   Genes: k141_11_10

15. Pyruvate kinase(5), EC 2.7.1.40
   H+ + IDP + Phosphoenolpyruvate → ITP + Pyruvate  (cytosol)
   Genes: k141_47_230

16. Uridine kinase (ITP:Uridine), EC 2.7.1.48
   ITP + Uridine → H+ + IDP + UMP  (cytosol)
   Genes: k141_11_10

17. UTP:cytidine 5'-phosphotransferase, EC 2.7.1.48
   Cytidine + UTP → CMP + H+ + UDP  (cytosol)
   Genes: k141_11_10

18. RNTR3_2
   CTP + Reduced FMN → DCTP + FMN C17H19N4O9P + H2O  (cytosol)
   Genes: k141_14_41

19. DCTP:uridine 5'-phosphotransferase, EC 2.7.1.48
   DCTP + Uridine → DCDP + H+ + UMP  (cytosol)
   Genes: k141_11_10

20. RNTR4_2
   Reduced FMN + UTP → DUTP + FMN C17H19N4O9P + H2O  (cytosol)
   Genes: k141_14_41

21. DUTP:uridine 5'-phosphotransferase, EC 2.7.1.48
   DUTP + Uridine → DUDP + H+ + UMP  (cytosol)
   Genes: k141_11_10

22. UTP:uridine 5'-phosphotransferase, EC 2.7.1.48
   Uridine + UTP → H+ + UDP + UMP  (cytosol)
   Genes: k141_11_10

Genes: k141_11_10, k141_12_25, k141_44_9, k141_44_7, k141_47_230, k141_14_41, k141_23_134

Subsystem: Pyrimidine metabolism